One subsystem of BP (cumbof/muODE), a genome-scale metabolic model of an organism or community that the file does not name: 5 reactions and 4 genes.

reaction | equation | compartment | EC | gene rule | PMID
5-phosphoribosylamine:diphosphate phospho-alpha-D-ribosyltransferase (glutamate-amidating) | H2O + L-Glutamine + PRPP → H+ + L-Glutamate + PPi + 5-Phosphoribosylamine | cytosol | 2.4.2.14 | ABXX02000001_1_48 | -
5-Phospho-D-ribosylamine:glycine ligase (ADP-forming) | ATP + Glycine + 5-Phosphoribosylamine → H+ + ADP + Phosphate + GAR | cytosol | 6.3.4.13 | ABXX02000001_1_50 | -
glycinamide ribonucleotide transformylase | ATP + Formate + GAR → H+ + ADP + Phosphate + N-Formyl-GAR | cytosol | 6.3.1.21 | ABXX02000001_1_43 | -
5'-Phosphoribosylformylglycinamide:L-glutamine amido-ligase (ADP-forming) | H2O + ATP + L-Glutamine + N-Formyl-GAR → H+ + ADP + Phosphate + L-Glutamate + 5'-Phosphoribosylformylglycinamidine | cytosol | 6.3.5.3 | - | -
2-(Formamido)-N1-(5-phosphoribosyl)acetamidine cyclo-ligase (ADP-forming) | ATP + 5'-Phosphoribosylformylglycinamidine → H+ + ADP + Phosphate + AIR | cytosol | 6.3.3.1 | ABXX02000001_1_49 | -

Genes: ABXX02000001_1_48, ABXX02000001_1_50, ABXX02000001_1_49, ABXX02000001_1_43

Subsystem: 5-aminoimidazole ribonucleotide biosynthesis II